AGORA2 Lactococcus lactis subsp cremoris A76: Glutamate metabolism
Organism: Lactococcus lactis subsp cremoris A76
4 reactions and 6 genes.
Reactions are grouped by the subsystem they have in other AGORA2 strains.

1. glutamate racemase, EC 5.1.1.3
   D-Glutamate <-> L-glutamate  (cytoplasm)
   Genes: LLH_RS06755

2. Glutamine Synthetase, EC 6.3.1.2
   ATP + L-glutamate + Ammonium -> ADP + L-glutamine + proton + hydrogenphosphate  (cytoplasm)
   Genes: LLH_RS08670 or LLH_RS12335

3. L-Glutamate:NADP+ oxidoreductase (transaminating), EC 1.4.1.13
   2 L-glutamate + Nicotinamide adenine dinucleotide phosphate <-> 2-Oxoglutarate + L-glutamine + proton + Nicotinamide adenine dinucleotide phosphate - reduced  (cytoplasm)
   Genes: (LLH_RS02935 or LLH_RS06775) and LLH_RS06770

4. 1-pyrroline-5-carboxylate dehydrogenase, EC 1.5.1.12
   1-Pyrroline-5-carboxylate + 2 Water + Nicotinamide adenine dinucleotide -> L-glutamate + proton + Nicotinamide adenine dinucleotide - reduced  (cytoplasm)